658086.0 (lanl/friendlyNets): Pentose and glucuronate interconversions
Organism: Lachnospiraceae bacterium 3_1_57FAA_CT1
18 reactions and 19 genes.
The model file names no subsystems; reactions are grouped by the subsystem or pathway that their identifiers have in BiGG, VMH, KEGG or MetaCyc, so a group may be only a fragment of its pathway.

1. UDP-glucose:NAD+ 6-oxidoreductase (rxn00211_c0), EC 1.1.1.22
   2 NAD + H2O + UDP-glucose <-> 2 NADH + UDPglucuronate + 3 H+  (cytosol)
   Genes: EGN46971.1 or EGN42912.1 or EGN42171.1

2. ATP:D-xylulose 5-phosphotransferase (rxn01199_c0), EC 2.7.1.17
   D-Lyxulose + ATP -> D-Xylulose5-phosphate + ADP + H+  (cytosol)
   Genes: EGN37864.1

3. L-ribulose-5-phosphate 4-epimerase (rxn04082_c0), EC 5.1.3.4
   L-ribulose-5-phosphate <-> D-Xylulose5-phosphate  (cytosol)
   Genes: EGN34196.1

4. ATP:D-ribulose 5-phosphotransferase (rxn01114_c0), EC 2.7.1.16, 2.7.1.47
   D-Ribulose + ATP -> D-Ribulose5-phosphate + ADP + H+  (cytosol)
   Genes: EGN34197.1

5. 5-Dehydro-4-deoxy-D-glucuronate ketol-isomerase (rxn03043_c0), EC 5.3.1.17
   5-Dehydro-4-deoxy-D-glucuronate <-> 2,5-Diketo-3-deoxy-D-gluconate  (cytosol)
   Genes: EGN36101.1

6. 2-Dehydro-3-deoxy-D-gluconate:NAD+ 5-oxidoreductase (rxn01124_c0), EC 1.1.1.125, 1.1.1.127
   NAD + 2-keto-3-deoxygluconate <-> NADH + H+ + 2,5-Diketo-3-deoxy-D-gluconate  (cytosol)
   Genes: EGN36100.1

7. D-Galacturonate aldose-ketose-isomerase (rxn01457_c0), EC 5.3.1.12
   D-Galacturonate <-> D-Tagaturonate  (cytosol)
   Genes: EGN41462.1 or EGN40138.1

8. D-Altronate:NAD+ 3-oxidoreductase (rxn01857_c0), EC 1.1.1.58
   D-Altronate + NAD <-> NADH + H+ + D-Tagaturonate  (cytosol)
   Genes: EGN40140.1

9. D-Galacturonate aldose-ketose-isomerase (rxn15293_c0), EC 5.3.1.12
   galacturonate <-> D-Tagaturonate  (cytosol)
   Genes: EGN41462.1 or EGN40138.1

10. ATP:L-xylulose 1-phosphotransferase (rxn01390_c0), EC 2.7.1.5
   L-Lyxulose + ATP -> L-Xylulose 1-phosphate + ADP + H+  (cytosol)
   Genes: EGN40203.1

11. D-altronate hydro-lyase (2-dehydro-3-deoxy-D-gluconate-forming) (rxn01122_c0), EC 4.2.1.7
   D-Altronate -> H2O + 2-keto-3-deoxygluconate  (cytosol)
   Genes: EGN40139.1

12. D-Mannonate:NAD+ 5-oxidoreductase (rxn01775_c0), EC 1.1.1.57
   D-Mannonate + NAD <-> D-Fructuronate + NADH + H+  (cytosol)
   Genes: EGN41461.1

13. D-glucuronate aldose-ketose-isomerase (rxn01080_c0), EC 5.3.1.12
   Glucuronate <-> D-Fructuronate  (cytosol)
   Genes: EGN41462.1 or EGN40138.1

14. L-Arabitol:NADP+ 1-oxidoreductase (rxn01291_c0), EC 1.1.1.21
   L-Lyxitol + NADP <-> NADPH + H+ + L-Arabinose  (cytosol)
   Genes: EGN32218.1

15. L-Arabinose aldose-ketose-isomerase (rxn01292_c0), EC 5.3.1.4
   L-Arabinose <-> L-Ribulose  (cytosol)
   Genes: EGN34198.1

16. ATP:L-ribulose 5-phosphotransferase (rxn01763_c0), EC 2.7.1.16
   ATP + L-Ribulose -> ADP + H+ + L-ribulose-5-phosphate  (cytosol)
   Genes: EGN34197.1

17. D-mannonate hydro-lyase (rxn03885_c0), EC 4.2.1.8
   D-Mannonate -> H2O + 2-keto-3-deoxygluconate  (cytosol)
   Genes: EGN41460.1 or EGN32869.1

18. L-lyxose aldose-ketose-isomerase (rxn01394_c0), EC 5.3.1.-
   L-Lyxulose <-> L-Lyxose  (cytosol)
   Genes: EGN40202.1

Genes: EGN46971.1, EGN42912.1, EGN42171.1, EGN37864.1, EGN34196.1, EGN34197.1, EGN36101.1, EGN34198.1, EGN36100.1, EGN41462.1, EGN40138.1, EGN40140.1, EGN40203.1, EGN40139.1, EGN41461.1, EGN32218.1, EGN41460.1, EGN32869.1, EGN40202.1